Inositol phosphate metabolism - Mycobacterium avium subsp. paratuberculosis MAP4
KEGG pathway mao00562
Organism: Mycobacterium avium subsp. paratuberculosis MAP4 (Prokaryotes > Bacteria > Actinomycetota > Mycobacterium)
The steps and any description are KEGG's general ones. This genome's genes are matched to them by orthology.
Only part of this genome's gene assignments is listed here.
Class: Metabolism > Carbohydrate metabolism

Reactions
1D-myo-Inositol 3-phosphate => myo-Inositol. 1D-myo-Inositol 3-phosphate + H2O <=> myo-Inositol + Orthophosphate (R01187, EC 3.1.3.25). Catalysed by myo-inositol-1(or 4)-monophosphatase: MAP4_0994, MAP4_2550, MAP4_4273.
Inositol 1-phosphate => myo-Inositol. Inositol 1-phosphate + H2O <=> myo-Inositol + Orthophosphate (R01185, EC 3.1.3.25). Catalysed by myo-inositol-1(or 4)-monophosphatase: MAP4_0994, MAP4_2550, MAP4_4273.
3-Oxopropanoate => Acetyl-CoA. 3-Oxopropanoate + CoA + NAD+ <=> Acetyl-CoA + CO2 + NADH + H+ (R00705, EC 1.2.1.18, 1.2.1.27). Catalysed by malonate-semialdehyde dehydrogenase (acetylating) / methylmalonate-semialdehyde dehydrogenase: MAP4_4340.
3-Oxopropanoate => Acetyl-CoA. 3-Oxopropanoate + CoA + NADP+ <=> Acetyl-CoA + CO2 + NADPH + H+ (R00706, EC 1.2.1.18). Catalysed by malonate-semialdehyde dehydrogenase (acetylating) / methylmalonate-semialdehyde dehydrogenase: MAP4_4340.
Glycerone phosphate => D-Glyceraldehyde 3-phosphate. D-Glyceraldehyde 3-phosphate <=> Glycerone phosphate (R01015, EC 5.3.1.1). Catalysed by triosephosphate isomerase (TIM): MAP4_2687.
1D-myo-Inositol 3-phosphate => 1-Phosphatidyl-1D-myo-inositol 3-phosphate. 1D-myo-Inositol 3-phosphate + CDP-diacylglycerol <=> 1-Phosphatidyl-1D-myo-inositol 3-phosphate + CMP (R13328, EC 2.7.8.-). Catalysed by phosphatidylinositol phosphate synthase: MAP4_1102.
myo-Inositol 4-phosphate => myo-Inositol. myo-Inositol 4-phosphate + H2O <=> myo-Inositol + Orthophosphate (R01186, EC 3.1.3.25). Catalysed by myo-inositol-1(or 4)-monophosphatase: MAP4_0994, MAP4_2550, MAP4_4273.
D-Glucose 6-phosphate <=> 1D-myo-Inositol 3-phosphate (R07324, EC 5.5.1.4). Catalysed by myo-inositol-1-phosphate synthase: MAP4_3815.

Other genes on the map
MAP4_0347: putative acid phosphatase [K21302; EC 3.1.3.64]
